Pathway: Sulfur cycle - Ponticoccus alexandrii
KEGG pathway palx01320
Organism: Ponticoccus alexandrii (Prokaryotes > Bacteria > Alphaproteobacteria > Ponticoccus)
Genes are placed on KEGG's reference pathway by orthology. The organism may not use every step.
Class: Pathway map

Sulfur is one of the six most common chemical elements CHNOPS that constitute living organisms. This map shows a biogeochemical cycle of sulfur compounds and how different microorganisms are responsible for chemical transformations under different environments including atmospheric, hydrospheric and lithospheric environments. Details of chemical reactions and responsible enzymes are shown in map00920 for Sulfur metabolism. Here chemical transformations are represented by KEGG modules, including sulfur reduction from elemental sulfur to hydrogen sulfide by sulfur-reducing bacteria and archaea, sulfide oxidation from hydrogen sulfide to elemental sulfur by sulfur-oxidizing phototrophs, sulfur oxidataion from thiosulfate to sulfate by sulfur-oxidizing chemotrophs, dissimilatory sulfate reduction by sulfate-reducing bacteria and archaea, and assimilatory sulfate reduction by both prokaryotes and eukaryotes excluding animals.

## Reactions
  Sulfate => Adenylyl sulfate. ATP + Sulfate <=> Diphosphate + Adenylyl sulfate (R00529, EC 2.7.7.4). Catalysed by sulfate adenylyltransferase: GQA70_01905.
  3'-Phosphoadenylyl sulfate => Sulfite. Thioredoxin + 3'-Phosphoadenylyl sulfate <=> Thioredoxin disulfide + Sulfite + Adenosine 3',5'-bisphosphate (R02021, EC 1.8.4.8). Catalysed by phosphoadenosine phosphosulfate reductase: GQA70_12025.
  Sulfite => Hydrogen sulfide. Hydrogen sulfide + 3 NADP+ + 3 H2O <=> Sulfite + 3 NADPH + 3 H+ (R00858, EC 1.8.1.2). Catalysed by sulfite reductase (NADPH) hemoprotein beta-component: GQA70_12020.
  Thiosulfate => Sulfate. Thiosulfate + 5 H2O + 8 Ferricytochrome c <=> 2 Sulfate + 8 Ferrocytochrome c + 10 H+ (R10151). Catalysed by L-cysteine S-thiosulfotransferase: soxA (GQA70_13950); L-cysteine S-thiosulfotransferase: soxX (GQA70_13965); S-sulfosulfanyl-L-cysteine sulfohydrolase: soxB (GQA70_13945); sulfane dehydrogenase subunit SoxC: soxC (GQA70_13940); sulfur-oxidizing protein SoxY: GQA70_00270, GQA70_00415, soxY (GQA70_13960), GQA70_23005; sulfur-oxidizing protein SoxZ: soxZ (GQA70_13955); S-disulfanyl-L-cysteine oxidoreductase SoxD: GQA70_13935.
  Hydrogen sulfide => Sulfur. Hydrogen sulfide + 2 Ferricytochrome c <=> Sulfur + 2 Ferrocytochrome c + 2 H+ (R09499, EC 1.8.2.3). Catalysed by sulfide dehydrogenase [flavocytochrome c] flavoprotein chain: GQA70_13925.
  Hydrogen sulfide => L-Cysteine. O-Acetyl-L-serine + Hydrogen sulfide <=> L-Cysteine + Acetate (R00897, EC 2.5.1.47). Catalysed by cysteine synthase: GQA70_08270, GQA70_18775.

## Modules complete in this genome
  Cysteine biosynthesis, serine => cysteine (M00021)
  Sulfur oxidation, SOX system, thiosulfate => sulfate (M00595)
